One subsystem of bg11-EX_photon_e:95.61-rnase_mutant_30Context_Model (extrevaro/e-merlin), a genome-scale metabolic model of an organism or community that the file does not name: 6 reactions and 7 genes.
The model file names no subsystems; reactions are grouped by the subsystem or pathway that their identifiers have in BiGG, VMH, KEGG or MetaCyc, so a group may be only a fragment of its pathway.

1. Adenylyl-sulfate kinase, EC 2.7.1.25
   ATP C10H12N5O13P3 + Adenosine 5'-phosphosulfate -> ADP C10H12N5O10P2 + H+ + 3'-Phosphoadenylyl sulfate  (cytosol)
   Genes: SGL_RS03840

2. Phosphoadenylyl-sulfate reductase (thioredoxin), EC 1.8.4.8
   3'-Phosphoadenylyl sulfate + Reduced thioredoxin -> 2 H+ + Adenosine 3',5'-bisphosphate + Sulfite + Oxidized thioredoxin  (cytosol)
   Genes: SGL_RS03060

3. 3',5'-bisphosphate nucleotidase, EC 3.1.3.7, 3.1.3.97
   H2O + Adenosine 3',5'-bisphosphate -> Phosphate + AMP C10H12N5O7P  (cytosol)
   Genes: SGL_RS16880

4. Serine O-acetyltransferase, EC 2.3.1.30
   Acetyl-CoA + L-Serine -> CoA + O-Acetyl-L-serine  (cytosol)
   Genes: SGL_RS10115

5. Cysteine synthase, EC 2.5.1.47, 2.5.1.65
   O-Acetyl-L-serine + Hydrogen sulfide -> H+ + Acetate + L-Cysteine  (cytosol)
   Genes: SGL_RS02310 or SGL_RS06370

6. Cysteine transaminase, EC 2.6.1.1, 2.6.1.3
   2-Oxoglutarate + L-Cysteine <-> L-Glutamate + Mercaptopyruvate  (cytosol)
   Genes: SGL_RS13785

Subsystem: Cysteine Metabolism